One subsystem of F3R08 (sirno/niche_expansion_data), a genome-scale metabolic model of an organism or community that the file does not name: 14 reactions and 12 genes.
The model file names no subsystems; reactions are grouped by the subsystem or pathway that their identifiers have in BiGG, VMH, KEGG or MetaCyc, so a group may be only a fragment of its pathway.

1. Agmatine deaminase, EC 3.5.3.12
   Agmatine + H2O → H+ + Ammonium + N-Carbamoylputrescine  (cytosol)
   Genes: SEED_fig_6666666_304738_peg_303

2. N-carbamoylputrescine amidohydrolase
   2 H+ + 2 H2O + N-Carbamoylputrescine → Bicarbonate + Ammonium + Putrescine  (cytosol)
   Genes: SEED_fig_6666666_304738_peg_302

3. Cyanate aminohydrolase, EC 4.2.1.104
   Cyanate + 3 H+ + Bicarbonate → 2 CO2 + Ammonium  (cytosol)
   Genes: SEED_fig_6666666_304738_peg_2775

4. Allantoinase, EC 3.5.2.5
   Allantoin + H2O → Allantoate + H+  (cytosol)
   Genes: SEED_fig_6666666_304738_peg_3074 or SEED_fig_6666666_304738_peg_3201 or SEED_fig_6666666_304738_peg_700

5. Carbamate kinase, EC 2.7.2.2
   ATP + CO2 + Ammonium ⇌ ADP + Carbamoyl phosphate + 2 H+  (cytosol)
   Genes: SEED_fig_6666666_304738_peg_3316

6. Nitrate reductase (Ubiquinol-8)
   Ubiquinol-8 [cytosol] + Nitrate [periplasm] → Ubiquinone-8 [cytosol] + H2O [periplasm] + Nitrite [periplasm]
   Genes: SEED_fig_6666666_304738_peg_1192

7. Nitrite Reductase (Ubiquinole-8, periplasm)
   3 Ubiquinol-8 [cytosol] + 2 H+ [periplasm] + Nitrite [periplasm] → 3 Ubiquinone-8 [cytosol] + 2 H2O [periplasm] + Ammonium [periplasm]
   Genes: SEED_fig_6666666_304738_peg_3237

8. Nitrite Reductase (Menaquinole-8, periplasm)
   3 Menaquinol 8 [cytosol] + 2 H+ [periplasm] + Nitrite [periplasm] → 3 Menaquinone 8 [cytosol] + 2 H2O [periplasm] + Ammonium [periplasm]
   Genes: SEED_fig_6666666_304738_peg_3237

9. Nitrite reductase (cytochrome) periplasmic
   8 H+ + Nitrite + 6 Periplasmic cytochromes c type - reduced → 2 H2O + Ammonium + 6 Periplasmic cytochromes c type oxidized  (periplasm)

10. Nitric oxide dioxygenase, EC 1.14.12.17
   NADH + 2 Nitric oxide + 2 O2 → H+ + NAD+ + 2 Nitrate  (cytosol)
   Genes: SEED_fig_6666666_304738_peg_3114

11. Nitric oxide dioxygenase, EC 1.14.12.17
   NADPH + 2 Nitric oxide + 2 O2 → H+ + NADP+ + 2 Nitrate  (cytosol)
   Genes: SEED_fig_6666666_304738_peg_3114

12. Nitric oxide reductase (rubredoxin)
   2 H+ + 2 Nitric oxide + 2 Rubredoxin reduced → H2O + Nitrous oxide + 2 Rubredoxin oxidized  (cytosol)
   Genes: SEED_fig_6666666_304738_peg_1612

13. Nitrous oxide reductase (nadh), EC 1.7.99.6
   H+ + Nitrous oxide + NADH → H2O + NAD+ + Nitrogen  (cytosol)

14. Ureidoglycolate hydrolase, EC 3.5.3.19
   2 H+ + H2O + (-)-Ureidoglycolate → CO2 + Glyoxylate + 2 Ammonium  (cytosol)
   Genes: SEED_fig_6666666_304738_peg_2089

Subsystem: Nitrogen metabolism